1506471.0 (lanl/friendlyNets): molybdenum cofactor biosynthesis
Organism: Dakarella massiliensis
6 reactions and 6 genes.
The model file names no subsystems; reactions are grouped by the subsystem or pathway that their identifiers have in BiGG, VMH, KEGG or MetaCyc, so a group may be only a fragment of its pathway.

1. rxn45425_c0, EC 4.1.99.22
   A(H2) + S-Adenosyl-L-methionine + GTP <=> an oxidized electron carrier + (8S)-3',8-cyclo-7,8-dihydroguanosine 5'-triphosphate + L-Methionine + H+ + 5'-Deoxyadenosine  (cytosol)
   Genes: WP_053101857.1

2. rxn45996_c0, EC 4.6.1.17
   H2O + (8S)-3',8-cyclo-7,8-dihydroguanosine 5'-triphosphate <=> PPi + 8-amino-2,12,12-trihydroxy-4,4a,5a,6,9,10,11,11a,12,12a-decahydro-[1,3,2]dioxaphosphinino[4',5':5,6]pyrano[3,2-g]pteridine 2-oxide  (cytosol)
   Genes: WP_022442863.1

3. rxn41896_c0, EC 2.8.1.12
   8-amino-2,12,12-trihydroxy-4,4a,5a,6,9,10,11,11a,12,12a-decahydro-[1,3,2]dioxaphosphinino[4',5':5,6]pyrano[3,2-g]pteridine 2-oxide + 2 Thiocarboxylated-MPT-synthases + H2O <=> Molybdopterin + 2 C-terminal Gly-Gly residue + 4 H+  (cytosol)
   Genes: WP_022444148.1

4. thiocarboxylated molybdopterin synthase:cyclic pyranopterin monophosphate sulfurtransferase (rxn24830_c0), EC 2.8.1.12
   2 MPT-Synthases + Molybdopterin => H2O + 8-amino-2,12,12-trihydroxy-4,4a,5a,6,9,10,11,11a,12,12a-decahydro-[1,3,2]dioxaphosphinino[4',5':5,6]pyrano[3,2-g]pteridine 2-oxide + 2 Thiocarboxylated-MPT-synthases  (cytosol)
   Genes: WP_022444148.1

5. ATP:molybdopterin adenylyltransferase (rxn16574_c0), EC 2.7.7.75
   ATP + Molybdopterin <=> PPi + 5'-O-{[({[(5aR,8R,9aR)-2-amino-4-oxo-6-sulfanyl-7-sulfido-3,5,5a,8,9a,10-hexahydro-4H-pyrano[3,2-g]pteridin-8-yl]methoxy}phosphinato)oxy]phosphinato}adenosine  (cytosol)
   Genes: WP_022442902.1

6. adenylyl-molybdopterin:molybdate molybdate transferase (AMP-forming) (rxn16583_c0), EC 2.10.1.1
   Molybdate + 5'-O-{[({[(5aR,8R,9aR)-2-amino-4-oxo-6-sulfanyl-7-sulfido-3,5,5a,8,9a,10-hexahydro-4H-pyrano[3,2-g]pteridin-8-yl]methoxy}phosphinato)oxy]phosphinato}adenosine + H+ => Mo-molybdopterin + H2O + AMP  (cytosol)
   Genes: WP_049687283.1 or WP_049686364.1

Genes: WP_022444148.1, WP_053101857.1, WP_022442863.1, WP_049687283.1, WP_049686364.1, WP_022442902.1